One subsystem of Path2Models BMID000000142182, a genome-scale metabolic model of Mesorhizobium australicum (strain LMG 24608 / HAMBI 3006 / WSM2073): 6 reactions and 12 genes.
The model assigns no subsystems; reactions are grouped by the KEGG pathway of their KEGG reaction, so a group may be only a fragment of its pathway. Arrows are two-way because the pipeline did not curate directions.

- H2O + citraconate(2-) ⇌ D-erythro-3-methylmalate(2-) in the intracellular. R03898 (EC 4.2.1.35), encoded by leuD or leuC.
- NADH(2-) + CO(2) + 2-oxobutanoate ⇌ D-erythro-3-methylmalate(2-) + NAD(+) in the intracellular. (2R,3S)-3-methylmalate:NAD+ oxidoreductase (EC 1.1.1.85, 1.1.1.n5), encoded by leuB.
- H2O + citraconate(2-) ⇌ D-citramalate(2-) in the intracellular. (R)-2-Methylmalate hydro-lyase (EC 4.2.1.35), encoded by leuD or leuC.
- H(+) + 2 pyruvate ⇌ CO(2) + 2-acetyllactate in the intracellular. pyruvate:pyruvate acetaldehydetransferase (decarboxylating) (EC 2.2.1.6, 4.1.3.18), encoded by MESAU_RS01410 or MESAU_RS07735 or MESAU_RS16450 or MESAU_RS17070 or ilvN or MESAU_RS26155.
- mesaconate + NH4(+) ⇌ threo-3-methyl-L-aspartate(1-) in the intracellular. L-threo-3-Methylaspartate ammonia-lyase (EC 4.3.1.2), encoded by MESAU_RS27975.
- CoA + itaconate(2-) + ATP ⇌ itaconyl-CoA(5-) + ADP + phosphate in the intracellular. Itaconate:CoA ligase (ADP-forming) (EC 6.2.1.5), encoded by sucC or sucD.

Subsystem: C5-Branched dibasic acid metabolism